A KEGG organism pathway
Organism: Pectobacterium sinaloense (Prokaryotes > Bacteria > Enterobacteria > Pectobacterium)
The steps and any description are KEGG's general ones. This genome's genes are matched to them by orthology.
Only part of this genome's gene assignments is listed here.

Reaction sequence 1 (genes listed for only part of it)
(1) Oxaloacetate + Acetyl-CoA => Citrate. Reaction R00351.
(2) Citrate => Isocitrate. Citrate <=> cis-Aconitate + H2O (R01325, EC 4.2.1.3). Catalysed by aconitate hydratase 2 / 2-methylisocitrate dehydratase: acnB (ACSJGL_01105). Then: Isocitrate <=> cis-Aconitate + H2O (R01900, EC 4.2.1.3). Catalysed by aconitate hydratase 2 / 2-methylisocitrate dehydratase: acnB. Alternatively: Citrate <=> Isocitrate (R01324, EC 4.2.1.3). Catalysed by aconitate hydratase 2 / 2-methylisocitrate dehydratase: acnB.
(3) Isocitrate => 2-Oxoglutarate. Isocitrate + NADP+ <=> Oxalosuccinate + NADPH + H+ (R01899, EC 1.1.1.42). Catalysed by isocitrate dehydrogenase: icd (ACSJGL_09345). Then: Oxalosuccinate <=> 2-Oxoglutarate + CO2 (R00268, EC 1.1.1.42). Catalysed by isocitrate dehydrogenase: icd. Alternatively: Isocitrate + NADP+ <=> 2-Oxoglutarate + CO2 + NADPH + H+ (R00267, EC 1.1.1.42). Catalysed by isocitrate dehydrogenase: icd.

Reaction sequence 2
(1) Pyruvate + Thiamin diphosphate => 2-(alpha-Hydroxyethyl)thiamine diphosphate. Pyruvate + Thiamin diphosphate <=> 2-(alpha-Hydroxyethyl)thiamine diphosphate + CO2 (R00014, EC 1.2.4.1, 2.2.1.6). Catalysed by pyruvate dehydrogenase E1 component: aceE (ACSJGL_01045); acetolactate synthase I/II/III large subunit: ilvI (ACSJGL_00865); acetolactate synthase I/III small subunit: ilvN (ACSJGL_00775), ilvN (ACSJGL_00870); acetolactate synthase II small subunit: ilvM (ACSJGL_19475).
(2) 2-(alpha-Hydroxyethyl)thiamine diphosphate + Enzyme N6-(lipoyl)lysine <=> [Dihydrolipoyllysine-residue acetyltransferase] S-acetyldihydrolipoyllysine + Thiamin diphosphate (R03270, EC 1.2.4.1). Catalysed by pyruvate dehydrogenase E1 component: aceE.
(3) [Dihydrolipoyllysine-residue acetyltransferase] S-acetyldihydrolipoyllysine => Acetyl-CoA + Enzyme N6-(dihydrolipoyl)lysine. Acetyl-CoA + Enzyme N6-(dihydrolipoyl)lysine <=> CoA + [Dihydrolipoyllysine-residue acetyltransferase] S-acetyldihydrolipoyllysine (R02569, EC 2.3.1.12). Catalysed by pyruvate dehydrogenase E2 component (dihydrolipoyllysine-residue acetyltransferase): aceF (ACSJGL_01050).
* Alternative to steps 1-3: Pyruvate => Acetyl-CoA. Pyruvate + CoA + NAD+ <=> Acetyl-CoA + CO2 + NADH + H+ (R00209, EC 1.2.1.104). Catalysed by pyruvate dehydrogenase E1 component: aceE; dihydrolipoyl dehydrogenase: lpdA (ACSJGL_01055); pyruvate dehydrogenase E2 component (dihydrolipoyllysine-residue acetyltransferase): aceF. Alternatively: 2 Reduced ferredoxin + Acetyl-CoA + CO2 + 2 H+ <=> 2 Oxidized ferredoxin + Pyruvate + CoA (R01196, EC 1.2.7.1). Catalysed by pyruvate-ferredoxin/flavodoxin oxidoreductase: nifJ (ACSJGL_14395). Alternatively: Pyruvate + CoA + Oxidized flavodoxin <=> Acetyl-CoA + CO2 + Reduced flavodoxin (R10866, EC 1.2.8.1). Catalysed by pyruvate-ferredoxin/flavodoxin oxidoreductase: nifJ.
(4) Enzyme N6-(dihydrolipoyl)lysine => Enzyme N6-(lipoyl)lysine. Enzyme N6-(dihydrolipoyl)lysine + NAD+ <=> Enzyme N6-(lipoyl)lysine + NADH + H+ (R07618, EC 1.8.1.4). Catalysed by dihydrolipoyl dehydrogenase: lpdA.

Reaction sequence 3 (genes listed for only part of it)
(1) L-Glutamate => N-Acetyl-L-glutamate. Acetyl-CoA + L-Glutamate <=> CoA + N-Acetyl-L-glutamate (R00259, EC 2.3.1.1). Catalysed by amino-acid N-acetyltransferase: argA (ACSJGL_13635).
(2) N-Acetyl-L-glutamate => N-Acetyl-L-glutamate 5-phosphate. ATP + N-Acetyl-L-glutamate <=> ADP + N-Acetyl-L-glutamate 5-phosphate (R02649, EC 2.7.2.8). Catalysed by acetylglutamate kinase: argB (ACSJGL_17040).
(3) N-Acetyl-L-glutamate 5-phosphate => N-Acetyl-L-glutamate 5-semialdehyde. N-Acetyl-L-glutamate 5-semialdehyde + Orthophosphate + NADP+ <=> N-Acetyl-L-glutamate 5-phosphate + NADPH + H+ (R03443, EC 1.2.1.38). Catalysed by N-acetyl-gamma-glutamyl-phosphate reductase: argC (ACSJGL_17045).
(4) N-Acetyl-L-glutamate 5-semialdehyde => N-Acetylornithine. N-Acetylornithine + 2-Oxoglutarate <=> N-Acetyl-L-glutamate 5-semialdehyde + L-Glutamate (R02283, EC 2.6.1.11). Catalysed by acetylornithine/N-succinyldiaminopimelate aminotransferase: argD (ACSJGL_20325).
(5) N-Acetylornithine => L-Ornithine. Reaction R00669 or R02282.

Further reactions
* Pyruvate => (S)-2-Acetolactate. (S)-2-Acetolactate + CO2 <=> 2 Pyruvate (R00226, EC 2.2.1.6). Catalysed by acetolactate synthase I/II/III large subunit: ilvI; acetolactate synthase I/III small subunit: ilvN; acetolactate synthase II small subunit: ilvM.
* 2-Oxobutanoate => (S)-2-Aceto-2-hydroxybutanoate. Pyruvate + 2-Oxobutanoate <=> (S)-2-Aceto-2-hydroxybutanoate + CO2 (R08648, EC 2.2.1.6). Catalysed by acetolactate synthase I/II/III large subunit: ilvI; acetolactate synthase I/III small subunit: ilvN; acetolactate synthase II small subunit: ilvM.
* (R)-2-Methylmalate => 2-Methylmaleate. (R)-2-Methylmalate <=> 2-Methylmaleate + H2O (R03896, EC 4.2.1.35). Catalysed by 3-isopropylmalate/(R)-2-methylmalate dehydratase small subunit: leuD (ACSJGL_00840).
* 2-Methylmaleate => D-erythro-3-Methylmalate. 2-Methylmaleate + H2O <=> D-erythro-3-Methylmalate (R03898, EC 4.2.1.35). Catalysed by 3-isopropylmalate/(R)-2-methylmalate dehydratase small subunit: leuD.
* D-erythro-3-Methylmalate => 2-Oxobutanoate. 2-Oxobutanoate + CO2 + NADH + H+ <=> D-erythro-3-Methylmalate + NAD+ (R00994, EC 1.1.1.85). Catalysed by 3-isopropylmalate dehydrogenase: leuB (ACSJGL_00850).
* alpha-Isopropylmalate => 2-Isopropylmaleate. alpha-Isopropylmalate <=> 2-Isopropylmaleate + H2O (R03968, EC 4.2.1.33). Catalysed by 3-isopropylmalate/(R)-2-methylmalate dehydratase small subunit: leuD.
* 2-Isopropylmaleate => (2R,3S)-3-Isopropylmalate. (2R,3S)-3-Isopropylmalate <=> 2-Isopropylmaleate + H2O (R04001, EC 4.2.1.33). Catalysed by 3-isopropylmalate/(R)-2-methylmalate dehydratase small subunit: leuD.
* (2R,3S)-3-Isopropylmalate => (2S)-2-Isopropyl-3-oxosuccinate. (2R,3S)-3-Isopropylmalate + NAD+ <=> (2S)-2-Isopropyl-3-oxosuccinate + NADH + H+ (R04426, EC 1.1.1.85). Catalysed by 3-isopropylmalate dehydrogenase: leuB.
* L-Aspartate => 4-Phospho-L-aspartate. ATP + L-Aspartate <=> ADP + 4-Phospho-L-aspartate (R00480, EC 2.7.2.4). Catalysed by aspartate kinase: lysC (ACSJGL_00080).
* 4-Phospho-L-aspartate => L-Aspartate 4-semialdehyde. L-Aspartate 4-semialdehyde + Orthophosphate + NADP+ <=> 4-Phospho-L-aspartate + NADPH + H+ (R02291, EC 1.2.1.11). Catalysed by aspartate-semialdehyde dehydrogenase: asd (ACSJGL_19875).
* 2-Oxoglutarate => Succinyl-CoA. 2-Oxoglutarate + CoA + NAD+ <=> Succinyl-CoA + CO2 + NADH + H+ (R08549, EC 1.2.1.105). Catalysed by 2-oxoglutarate dehydrogenase E1 component: sucA (ACSJGL_12175); dihydrolipoyl dehydrogenase: lpdA; 2-oxoglutarate dehydrogenase E2 component (dihydrolipoamide succinyltransferase): odhB (ACSJGL_12170).
* 2-Oxoadipate => Glutaryl-CoA. 2-Oxoadipate + CoA + NAD+ <=> Glutaryl-CoA + CO2 + NADH + H+ (R01933, EC 1.2.1.-). Catalysed by dihydrolipoyl dehydrogenase: lpdA; 2-oxoglutarate dehydrogenase E2 component (dihydrolipoamide succinyltransferase): odhB.
* 3-Methyl-2-oxobutanoic acid => 2-Methylpropanoyl-CoA. 3-Methyl-2-oxobutanoic acid + CoA + NAD+ <=> 2-Methylpropanoyl-CoA + CO2 + NADH + H+ (R01210, EC 1.2.1.25). Catalysed by dihydrolipoyl dehydrogenase: lpdA.
* (S)-3-Methyl-2-oxopentanoic acid => (S)-2-Methylbutanoyl-CoA. (S)-3-Methyl-2-oxopentanoic acid + CoA + NAD+ <=> (S)-2-Methylbutanoyl-CoA + CO2 + NADH + H+ (R03171, EC 1.2.1.25). Catalysed by dihydrolipoyl dehydrogenase: lpdA.
* alpha-Isopropylmalate => (2R,3S)-3-Isopropylmalate. (2R,3S)-3-Isopropylmalate <=> alpha-Isopropylmalate (R10170, EC 4.2.1.33). Catalysed by 3-isopropylmalate/(R)-2-methylmalate dehydratase small subunit: leuD.
* (2R,3S)-3-Isopropylmalate => 4-Methyl-2-oxopentanoate. (2R,3S)-3-Isopropylmalate + NAD+ <=> 4-Methyl-2-oxopentanoate + CO2 + NADH + H+ (R10052, EC 1.1.1.85). Catalysed by 3-isopropylmalate dehydrogenase: leuB.
* 4-Methyl-2-oxopentanoate => 3-Methylbutanoyl-CoA. 4-Methyl-2-oxopentanoate + CoA + NAD+ <=> 3-Methylbutanoyl-CoA + CO2 + NADH + H+ (R01651, EC 1.2.1.25). Catalysed by dihydrolipoyl dehydrogenase: lpdA.

This pathway is 2-Oxocarboxylic acid metabolism - Pectobacterium sinaloense.
KEGG pathway psia01210
Class: Pathway map

2-Oxocarboxylic acids, also called 2-oxo acids and alpha-keto acids, are the most elementary set of metabolites that includes pyruvate (2-oxopropanoate), 2-oxobutanoate, oxaloacetate (2-oxosuccinate) and 2-oxoglutarate. This diagram illustrates the architecture of chain extension and modification reaction modules for 2-oxocarboxylic acids. The chain extension module RM001 is a tricarboxylic pathway where acetyl-CoA derived carbon is used to extend the chain length by one. The chain modification modules RM002 (including RM032) and RM033, together with a reductive amination step (RC00006 or RC00036), generate basic and branched-chain amino acids, respectively. The modification module RM030 is used in the biosynthesis of glucosinolates, a class of plant secondary metabolites, for conversion to oxime followed by addition of thio-glucose moiety. Furthermore, the chain extension from 2-oxoadipate to 2-oxosuberate is followed by coenzyme B biosynthesis in methonogenic archaea.

Modules complete in this genome
* Citrate cycle, first carbon oxidation, oxaloacetate => 2-oxoglutarate (M00010)
* Citrate cycle, second carbon oxidation, 2-oxoglutarate => oxaloacetate (M00011)
* Pyruvate oxidation, pyruvate => acetyl-CoA (M00307)
